MEintmetabat2538Balanced (celawson87/reverseEcology): Recycling of Peptidoglycan Amino Acids|Protein degradation
Organism: an organism or community that the file does not name
18 reactions and 3 genes.

reaction | equation | compartment | EC | gene rule | PMID
aminopeptidase | H2O + ala-L-Thr-L <-> L-Alanine + L-Threonine | cytoplasm | - | kb|g.236108.CDS.836 or kb|g.236108.CDS.778 or kb|g.236108.CDS.791 | -
aminopeptidase | H2O + ala-L-glu-L <-> L-Alanine + L-Glutamate | cytoplasm | - | kb|g.236108.CDS.836 or kb|g.236108.CDS.778 or kb|g.236108.CDS.791 | -
aminopeptidase | H2O + gly-glu-L <-> Glycine + L-Glutamate | cytoplasm | - | kb|g.236108.CDS.836 or kb|g.236108.CDS.778 or kb|g.236108.CDS.791 | -
aminopeptidase | H2O + gly-asp-L <-> L-Aspartate + Glycine | cytoplasm | 3.4.13.18 | kb|g.236108.CDS.836 or kb|g.236108.CDS.778 or kb|g.236108.CDS.791 | -
Gly-Cys aminopeptidase | H2O + Gly-Cys <-> Glycine + L-Cysteine | cytoplasm | 3.4.11.2 | kb|g.236108.CDS.836 or kb|g.236108.CDS.778 or kb|g.236108.CDS.791 | -
aminopeptidase | H2O + gly-asn-L <-> Glycine + L-Asparagine | cytoplasm | - | kb|g.236108.CDS.836 or kb|g.236108.CDS.778 or kb|g.236108.CDS.791 | -
Gly-Leu aminopeptidase | H2O + Gly-Leu <-> Glycine + L-Leucine | cytoplasm | 3.4.11.2 | kb|g.236108.CDS.836 or kb|g.236108.CDS.778 or kb|g.236108.CDS.791 | -
aminopeptidase | H2O + L-alanylglycine <-> L-Alanine + Glycine | cytoplasm | 3.4.13.18 | kb|g.236108.CDS.836 or kb|g.236108.CDS.778 or kb|g.236108.CDS.791 | -
membrane alanyl aminopeptidase | H2O + Cys-Gly <-> Glycine + L-Cysteine | cytoplasm | 3.4.11.2, 3.4.11.1, 3.4.11.23, 3.4.13.3 | kb|g.236108.CDS.836 or kb|g.236108.CDS.778 or kb|g.236108.CDS.791 | -
aminopeptidase | H2O + Gly-Gln <-> Glycine + L-Glutamine | cytoplasm | 3.4.13.18 | kb|g.236108.CDS.836 or kb|g.236108.CDS.778 or kb|g.236108.CDS.791 | -
Gly-Phe aminopeptidase | H2O + Gly-Phe <-> L-Phenylalanine + Glycine | cytoplasm | 3.4.11.2 | kb|g.236108.CDS.836 or kb|g.236108.CDS.778 or kb|g.236108.CDS.791 | -
Gly-Try aminopeptidase | H2O + Gly-Tyr <-> Glycine + L-Tyrosine | cytoplasm | 3.4.11.2 | kb|g.236108.CDS.836 or kb|g.236108.CDS.778 or kb|g.236108.CDS.791 | -
aminopeptidase | H2O + Gly-Met <-> L-Methionine + Glycine | cytoplasm | 3.4.13.18 | kb|g.236108.CDS.836 or kb|g.236108.CDS.778 or kb|g.236108.CDS.791 | -
aminopeptidase | H2O + Ala-Gln <-> L-Alanine + L-Glutamine | cytoplasm | 3.4.13.18 | kb|g.236108.CDS.836 or kb|g.236108.CDS.778 or kb|g.236108.CDS.791 | -
aminopeptidase | H2O + ala-L-asp-L <-> L-Alanine + L-Aspartate | cytoplasm | 3.4.13.18 | kb|g.236108.CDS.836 or kb|g.236108.CDS.778 or kb|g.236108.CDS.791 | -
aminopeptidase | H2O + Ala-His <-> L-Alanine + L-Histidine | cytoplasm | 3.4.13.18 | kb|g.236108.CDS.836 or kb|g.236108.CDS.778 or kb|g.236108.CDS.791 | -
aminopeptidase | H2O + gly-pro-L -> H+ + Glycine + L-Proline | cytoplasm | - | kb|g.236108.CDS.836 or kb|g.236108.CDS.778 or kb|g.236108.CDS.791 | -
aminopeptidase | H2O + Ala-Leu -> L-Alanine + L-Leucine | cytoplasm | 3.4.13.18 | kb|g.236108.CDS.836 or kb|g.236108.CDS.778 or kb|g.236108.CDS.791 | -